A KEGG organism pathway
Organism: Paenibacillus sp. Cedars (Prokaryotes > Bacteria > Bacilli > Paenibacillus)
The steps and any description are KEGG's general ones. This genome's genes are matched to them by orthology.
Only part of this genome's gene assignments is listed here.

## Reactions
* L-Glutamate => L-Glutamyl-tRNA(Glu). tRNA(Glu) + L-Glutamate + ATP <=> L-Glutamyl-tRNA(Glu) + Diphosphate + AMP (R05578, EC 6.1.1.24). Catalysed by nondiscriminating glutamyl-tRNA synthetase: B9D94_02220.
* Nicotinate D-ribonucleotide => Deamino-NAD+. ATP + Nicotinate D-ribonucleotide <=> Diphosphate + Deamino-NAD+ (R03005, EC 2.7.7.18). Catalysed by nicotinate-nucleotide adenylyltransferase: nadD (B9D94_20980).

The pathway described above: Biosynthesis of cofactors - Paenibacillus sp. Cedars
KEGG pathway pacu01240
Class: Pathway map
